Galactose metabolism in Homo sapiens
Subsystem of model_modified (SysBioChalmers/EnzymeConstrained_humanModels), a genome-scale metabolic model of Homo sapiens. It holds 16 reactions and 22 genes.

1. HMR_4130, EC 2.7.1.6
   ATP + galactose => ADP + alpha-D-galactose-1-phosphate + H+  (cytosol)
   Genes: GALK1 or GALK2

2. HMR_4131, EC 2.7.7.12
   glucose-1-phosphate + UDP-galactose <=> alpha-D-galactose-1-phosphate + UDP-glucose  (cytosol)
   Genes: GALT

3. HMR_8767, EC 2.7.7.12
   alpha-D-galactose-1-phosphate + H+ + UTP => PPi + UDP-galactose  (cytosol)
   Genes: GALT

4. HMR_4128, EC 5.1.3.2
   UDP-galactose <=> UDP-glucose  (cytosol)
   Genes: GALE
   Evidence: PMID 191453, 845161

5. HMR_4132, EC 2.7.7.12
   galactose-1-phosphate + UDP-glucose => glucose-1-phosphate + UDP-galactose  (cytosol)
   Genes: GALT
   Evidence: PMID 10993714

6. HMR_3944, EC 2.7.7.9
   glucose-1-phosphate + H+ + UTP => PPi + UDP-glucose  (cytosol)
   Genes: UGP2
   Evidence: PMID 223665, 4433565, 4436332, 6318818, 6320876, 8612650

7. HMR_4303, EC 3.2.1.10, 3.2.1.20, 3.2.1.48
   H2O + sucrose => fructose + glucose  (extracellular)
   Genes: GAA or GANC
   Evidence: PMID 12055199

8. HMR_4414, EC 2.7.1.6
   ATP + galactose => ADP + galactose-1-phosphate + H+  (cytosol)
   Genes: GALK1 or GALK2 or FAM227B
   Evidence: PMID 8908517

9. HMR_4416, EC 3.2.1.22, 3.2.1.23
   galactosylglycerol + H2O => galactose + glycerol  (extracellular)
   Genes: GLA or GLB1 or RPL36A
   Evidence: PMID 3569296

10. HMR_7674, EC 2.4.1.22
   glucose + UDP-galactose => H+ + lactose + UDP  (Golgi apparatus)
   Genes: B4GALT1 or B4GALT2

11. Ketohexokinase, EC 2.7.1.3
   ATP + D-tagatose => ADP + D-tagatose-6-phosphate + H+  (cytosol)
   Genes: KHK

12. HMR_4774, EC 2.7.1.11
   CDP + H+ + tagatose-1,6-bisphosphate <=> CTP + D-tagatose-6-phosphate  (cytosol)
   Genes: PFKP or PFKL or PFKM
   Evidence: PMID 131802, 1810251, 193556, 2987258, 6091737

13. HMR_4775, EC 2.7.1.11
   D-tagatose-6-phosphate + ITP <=> H+ + IDP + tagatose-1,6-bisphosphate  (cytosol)
   Genes: PFKP or PFKL or PFKM
   Evidence: PMID 131802, 1810251

14. Fructose-Bisphosphate Aldolase, EC 4.1.2.13
   D-tagatose-6-phosphate <=> DHAP + glyceraldehyde  (cytosol)
   Genes: ALDOC or ALDOA or LOC112694756

15. HMR_8766, EC 1.1.1.21
   galactose + H+ + NADPH <=> galactitol + NADP+  (cytosol)
   Genes: AKR1B1 or AKR1B10

16. Ketohexokinase (D-Tagatose), EC 2.7.1.3
   ATP + D-tagatose => ADP + H+ + D-Tagatose 1-Phosphate  (cytosol)
   Genes: KHK
   Evidence: PMID 2996495, 6284103, 6298387

Genes: UGP2, GALE, GALK1, GALK2, GALT, GAA, GANC, FAM227B, GLA, GLB1, RPL36A, PFKP, PFKL, PFKM, B4GALT1, B4GALT2, KHK, ALDOC, ALDOA, LOC112694756, AKR1B1, AKR1B10